Benzoate degradation in Shewanella sp. S8
Subsystem of Shewanella_sp_S8_bc8_testmultiplegenomes (TheMEMOLab/SalmonMicrobialGenomeAtlas_SMGA), a genome-scale metabolic model of Shewanella sp. S8. It holds 3 reactions and 5 genes.
The model file names no subsystems; reactions are grouped by the subsystem or pathway that their identifiers have in BiGG, VMH, KEGG or MetaCyc, so a group may be only a fragment of its pathway.

1. 4 Carboxymuconolactone carboxy lyase, EC 4.1.1.44
   H+ + 2c25dho → CO2 + 5-Oxo-4,5-dihydrofuran-2-acetate  (cytosol)
   Genes: Shewanella_sp._S8_bc8__testmultiplegenomes.RAST.CDS.749 or Shewanella_sp._S8_bc8__testmultiplegenomes.RAST.CDS.191

2. 4 carboxymethylbut 3 en 4 olide enol lactonohydrolase, EC 3.1.1.24
   H2O + 5-Oxo-4,5-dihydrofuran-2-acetate → H+ + 3-Oxoadipate  (cytosol)
   Genes: Shewanella_sp._S8_bc8__testmultiplegenomes.RAST.CDS.3317

3. Succinyl CoA 3 oxoadipate CoA transferase, EC 2.8.3.6
   5 H+ + Succinyl-CoA + 3-Oxoadipate ⇌ Succinate + 3-Oxoadipyl-CoA  (cytosol)
   Genes: Shewanella_sp._S8_bc8__testmultiplegenomes.RAST.CDS.2444 or Shewanella_sp._S8_bc8__testmultiplegenomes.RAST.CDS.2445

Genes: Shewanella_sp._S8_bc8__testmultiplegenomes.RAST.CDS.2444, Shewanella_sp._S8_bc8__testmultiplegenomes.RAST.CDS.2445, Shewanella_sp._S8_bc8__testmultiplegenomes.RAST.CDS.3317, Shewanella_sp._S8_bc8__testmultiplegenomes.RAST.CDS.749, Shewanella_sp._S8_bc8__testmultiplegenomes.RAST.CDS.191